MGYG000317366.gff (ParkinsonLab/ChickenGIT_modeling): fatty acid salvage
Organism: an organism or community that the file does not name
33 reactions.

reaction | equation | compartment | EC | gene rule | PMID
rxn00873_c0: Butanoate:CoA ligase (AMP-forming) | ATP + CoA + Butyrate → PPi + H+ + AMP + Butyryl-CoA | cytosol | 6.2.1.3 | - | -
rxn00947_c0: Palmitate:CoA ligase (AMP-forming) | ATP + CoA + Palmitate → PPi + H+ + AMP + Palmitoyl-CoA | cytosol | 6.2.1.3 | - | -
rxn05247_c0: FACOAL140(ISO) | ATP + CoA + fa1 → PPi + AMP + fa1coa | cytosol | 6.2.1.3 | - | -
rxn05248_c0: FACOAL150(anteiso) | ATP + CoA + fa4 → PPi + AMP + fa4coa | cytosol | 6.2.1.3 | - | -
rxn05249_c0: FACOAL150(ISO) | ATP + CoA + fa3 → PPi + AMP + fa3coa | cytosol | 6.2.1.3 | - | -
rxn05250_c0: FACOAL160(ISO) | ATP + CoA + fa6 → PPi + AMP + fa6coa | cytosol | 6.2.1.3 | - | -
rxn05251_c0: FACOAL170(anteiso) | ATP + CoA + fa12 → PPi + AMP + fa12coa | cytosol | 6.2.1.3 | - | -
rxn05252_c0: FACOAL170(ISO) | ATP + CoA + fa11 → PPi + AMP + fa11coa | cytosol | 6.2.1.3 | - | -
rxn05736_c0: acyl-coenzyme A ligase | ATP + CoA + Myristic acid → PPi + H+ + AMP + Myristoyl-CoA | cytosol | 6.2.1.3 | - | -
rxn08448_c0: fatty-acid-CoA ligase (decanoate transport via vectoral Co-A coupling) | ATP [cytosol] + CoA [cytosol] + H+ [extracellular space] + Decanoate [extracellular space] → PPi [cytosol] + 2 H+ [cytosol] + AMP [cytosol] + Decanoyl-CoA [cytosol] | several | 6.2.1.3 | - | -
rxn08449_c0: fatty-acid-CoA ligase (dodecanoate transport via vectoral Co-A coupling) | ATP [cytosol] + CoA [cytosol] + H+ [extracellular space] + ddca [extracellular space] → PPi [cytosol] + 2 H+ [cytosol] + AMP [cytosol] + Lauroyl-CoA [cytosol] | several | 6.2.1.3 | - | -
rxn08450_c0: fatty-acid-CoA ligase (tetradecanoate transport via vectoral Co-A coupling) | ATP [cytosol] + CoA [cytosol] + H+ [extracellular space] + Myristic acid [extracellular space] → PPi [cytosol] + 2 H+ [cytosol] + AMP [cytosol] + Myristoyl-CoA [cytosol] | several | 6.2.1.3 | - | -
rxn08451_c0: fatty-acid-CoA ligase (tetradecenoate transport via vectoral Co-A coupling) | ATP [cytosol] + CoA [cytosol] + H+ [extracellular space] + tetradecenoate [extracellular space] → PPi [cytosol] + H+ [cytosol] + AMP [cytosol] + Tetradecenoyl-CoA [cytosol] | several | 6.2.1.3 | - | -
rxn08452_c0: fatty-acid-CoA ligase (hexadecanoate transport via vectoral Co-A coupling) | ATP [cytosol] + CoA [cytosol] + H+ [extracellular space] + Palmitate [extracellular space] → PPi [cytosol] + 2 H+ [cytosol] + AMP [cytosol] + Palmitoyl-CoA [cytosol] | several | 6.2.1.3 | - | -
rxn08453_c0: fatty-acid-CoA ligase (hexadecenoate transport via vectoral Co-A coupling) | ATP [cytosol] + CoA [cytosol] + H+ [extracellular space] + hexadecenoate [extracellular space] → PPi [cytosol] + H+ [cytosol] + AMP [cytosol] + Hexadecenoyl-CoA [cytosol] | several | 6.2.1.3 | - | -
rxn08454_c0: fatty-acid-CoA ligase (octadecanoate transport via vectoral Co-A coupling) | ATP [cytosol] + CoA [cytosol] + H+ [extracellular space] + ocdca [extracellular space] → PPi [cytosol] + 2 H+ [cytosol] + AMP [cytosol] + strcoa [cytosol] | several | 6.2.1.3 | - | -
rxn08455_c0: fatty-acid-CoA ligase (octadecenoate transport via vectoral Co-A coupling) | ATP [cytosol] + CoA [cytosol] + H+ [extracellular space] + octadecenoate [extracellular space] → PPi [cytosol] + H+ [cytosol] + AMP [cytosol] + Octadecenoyl-CoA [cytosol] | several | 6.2.1.3 | - | -
rxn08456_c0: fatty-acid-CoA ligase (hexanoate transport via vectoral Co-A coupling) | ATP [cytosol] + CoA [cytosol] + H+ [extracellular space] + Hexanoate [extracellular space] → PPi [cytosol] + 2 H+ [cytosol] + AMP [cytosol] + Hexanoyl-CoA [cytosol] | several | 6.2.1.3 | - | -
rxn08457_c0: fatty-acid-CoA ligase (octanoate transport via vectoral Co-A coupling) | ATP [cytosol] + CoA [cytosol] + H+ [extracellular space] + octanoate [extracellular space] → PPi [cytosol] + 2 H+ [cytosol] + AMP [cytosol] + Octanoyl-CoA [cytosol] | several | 6.2.1.3 | - | -
rxn09444_c0: octanoyl-CoA ligase | ATP + CoA + octanoate → PPi + H+ + AMP + Octanoyl-CoA | cytosol | 6.2.1.3 | - | -
rxn09447_c0: fatty-acid--CoA ligase (octadecynoate) | ATP + CoA + octadecynoate → PPi + AMP + Octadecynoyl-CoA | cytosol | 6.2.1.3 | - | -
rxn09449_c0: acyl-coenzyme A ligase | ATP + CoA + ocdca → PPi + H+ + AMP + strcoa | cytosol | 6.2.1.3 | - | -
rxn09452_c0: acyl-coenzyme A ligase | ATP + CoA + ddca → PPi + H+ + AMP + Lauroyl-CoA | cytosol | 6.2.1.3 | - | -
rxn09453_c0: fatty-acid--CoA ligase (decanoate), peroxisomal | ATP + CoA + Decanoate → PPi + H+ + AMP + Decanoyl-CoA | cytosol | 6.2.1.3 | - | -
rxn10019_c0: fatty-acid--CoA ligase (Iso-C16:1) | ATP + CoA + Fatty acid (Iso-C16:1) ⇌ PPi + H+ + AMP + Iso-C16:1 CoA | cytosol | 6.2.1.3 | - | -
rxn10020_c0: fatty-acid--CoA ligase (anteiso-C17:1) | ATP + CoA + Fatty acid (Anteiso-C17:1) ⇌ PPi + H+ + AMP + Anteiso-C17:1 CoA | cytosol | 6.2.1.3 | - | -
rxn10021_c0: fatty-acid--CoA ligase (Iso-C17:1) | ATP + CoA + Fatty acid (Iso-C17:1) ⇌ PPi + H+ + AMP + Iso-C17:1 CoA | cytosol | 6.2.1.3 | - | -
rxn10404_c0: fatty-acid--CoA ligase (Iso-C14:0) | ATP + CoA + fa1 → PPi + AMP + Iso-C14:0 CoA | cytosol | 6.2.1.3 | - | -
rxn10405_c0: fatty-acid--CoA ligase (anteiso-C15:0) | ATP + CoA + fa4 → PPi + AMP + Anteiso-C15:0 CoA | cytosol | 6.2.1.3 | - | -
rxn10406_c0: fatty-acid--CoA ligase (Iso-C15:0) | ATP + CoA + fa3 → PPi + AMP + Iso-C15:0 CoA | cytosol | 6.2.1.3 | - | -
rxn10407_c0: fatty-acid--CoA ligase (Iso-C16:0) | ATP + CoA + fa6 → PPi + AMP + Iso-C16:0 CoA | cytosol | 6.2.1.3 | - | -
rxn10409_c0: fatty-acid--CoA ligase (Iso-C17:0) | ATP + CoA + fa11 → PPi + AMP + Iso-C17:0 CoA | cytosol | 6.2.1.3 | - | -
rxn12282_c0: acyl coa transferase (c18:1(c9)) | ATP + CoA + Oleate → PPi + H+ + AMP + cis-octadec-9-enoyl-coa | cytosol | 6.2.1.3 | - | -